One subsystem of AGORA 1.03 Lactobacillus gasseri ATCC 33323, a genome-scale metabolic model of Lactobacillus gasseri ATCC 33323: 65 reactions and 25 genes.

reaction | equation | compartment | EC | gene rule | PMID
2,3-Cyclic UMP 3-nucleotidohydrolase | 2,3-cyclic UMP(1-) + H2O → 3-UMP(2-) + H+ | cytosol | - | 324831.17.peg.867 | -
2,3-Cyclic CMP 3-nucleotidohydrolase | 2,3-Cyclic CMP + H2O → 3-cmp + H+ | cytosol | - | 324831.17.peg.867 | -
2,3-Cyclic AMP 3-nucleotidohydrolase | 2,3-Cyclic AMP + H2O → 3-AMP(2-) + H+ | cytosol | - | 324831.17.peg.867 | -
2,3-Cyclic GMP 3-nucleotidohydrolase | 2,3-Cyclic GMP + H2O → 3-GMP + H+ | cytosol | - | 324831.17.peg.867 | -
Adenylate Kinase | AMP + ATP ⇌ 2 ADP | cytosol | 2.7.4.3 | 324831.17.peg.304 | -
adenylate kinase (Inorganic triphosphate) | AMP + triphosphate(5-) ⇌ ADP + Diphosphate | cytosol | 2.7.4.3 | 324831.17.peg.304 | -
Adentylate Kinase (GTP) | AMP + GTP ⇌ ADP + GDP | cytosol | 2.7.4.10, 2.7.4.4 | 324831.17.peg.304 | -
ADPribose Diphosphatase | ADPribose + H2O → AMP + 2 H+ + alpha-D-Ribose 5-phosphate | cytosol | 3.6.1.13 | 324831.17.peg.1190 | -
3, 5-Bisphosphate Nucleotidase | H2O + adenosine 3,5-bismonophosphate(4-) → AMP + phosphate | cytosol | 3.1.3.7, 3.1.3.97 | - | -
ATPcytidine 5-Phosphotransferase | ATP + Cytidine → ADP + CMP + H+ | cytosol | 2.7.1.213, 2.7.1.48 | 324831.17.peg.529 | -
cytidine kinase (GTP) | Cytidine + GTP → CMP + GDP + H+ | cytosol | 2.7.1.213, 2.7.1.48 | 324831.17.peg.529 | -
Cytidylate Kinase (CMP) | ATP + CMP ⇌ ADP + CDP | cytosol | 2.7.4.14, 2.7.4.25 | 324831.17.peg.880 | -
adenylate kinase (CTP) | AMP + CTP ⇌ ADP + CDP | cytosol | - | 324831.17.peg.304 | -
Nucleoside-Diphosphate Kinase (ATP:CDP) | ATP + CDP ⇌ ADP + CTP | cytosol | 2.7.4.6 | - | -
ribonucleoside-triphosphate reductase (CTP) | CTP + Reduced thioredoxin → dCTP + H2O + Oxidized thioredoxin | cytosol | 1.17.4.2 | 324831.17.peg.138 | -
adenylate kinase (dCTP) | AMP + dCTP ⇌ ADP + dCDP | cytosol | - | 324831.17.peg.304 | -
Cytidylate Kinase (dCMP) | ATP + dCMP ⇌ ADP + dCDP | cytosol | 2.7.4.13, 2.7.4.14, 2.7.4.25 | 324831.17.peg.880 | -
Nucleoside-Diphosphate Kinase (ATP:dCDP) | ATP + dCDP ⇌ ADP + dCTP | cytosol | 2.7.4.6 | - | -
Ribonucleoside-Diphosphate Reductase (CDP) | CDP + Reduced thioredoxin → dCDP + H2O + Oxidized thioredoxin | cytosol | 1.17.4.1 | 324831.17.peg.1649 and 324831.17.peg.1650 | -
Deoxyuridine Kinase (ATP:Deoxyuridine) | ATP + Deoxyuridine → ADP + dUMP + H+ | cytosol | 2.7.1.145, 2.7.1.21 | 324831.17.peg.1244 | -
Thymidylate Synthase | dUMP + 5,10-Methylenetetrahydrofolate → 7,8-Dihydrofolate + dTMP | cytosol | 2.1.1.45 | 324831.17.peg.820 | -
DTMP Kinase | ATP + dTMP → ADP + dTDP | cytosol | 2.7.4.12, 2.7.4.13, 2.7.4.9 | 324831.17.peg.364 | -
adenylate kinase (dTTP) | AMP + dTTP ⇌ ADP + dTDP | cytosol | - | 324831.17.peg.304 | -
Nucleoside-Diphosphate Kinase (ATP:dTDP) | ATP + dTDP ⇌ ADP + dTTP | cytosol | 2.7.4.6 | - | -
ATP:dUMP Phosphotransferase | ATP + dUMP ⇌ ADP + dUDP | cytosol | - | 324831.17.peg.793 | -
adenylate kinase (dUTP) | AMP + dUTP ⇌ ADP + dUDP | cytosol | - | 324831.17.peg.304 | -
Nucleoside-Diphosphate Kinase (ATP:dUDP) | ATP + dUDP ⇌ ADP + dUTP | cytosol | 2.7.4.6 | - | -
Inosine hydrolase | H2O + Inosine → Hypoxanthine + D-ribose | cytosol | 3.2.2.1, 3.2.2.2, 3.2.2.8 | 324831.17.peg.859 or 324831.17.peg.550 | -
Nucleoside-Diphosphate Kinase (ATP:GDP) | ATP + GDP ⇌ ADP + GTP | cytosol | 2.7.4.6 | - | -
Nucleoside-Diphosphate Kinase (ATP:UDP) | ATP + UDP ⇌ ADP + UTP | cytosol | 2.7.4.6 | - | -
CTP Synthase (NH3) | ATP + Ammonium + UTP → ADP + CTP + 2 H+ + phosphate | cytosol | 6.3.4.2 | 324831.17.peg.223 | -
UTPcytidine 5-phosphotransferase | Cytidine + UTP → CMP + H+ + UDP | cytosol | - | 324831.17.peg.529 | -
ribonucleoside-triphosphate reductase (UTP) | Reduced thioredoxin + UTP → dUTP + H2O + Oxidized thioredoxin | cytosol | 1.17.4.2 | 324831.17.peg.138 | -
Uridine triphosphate:AMP phosphotransferase | AMP + UTP ⇌ ADP + UDP | cytosol | - | 324831.17.peg.304 | -
5-Nucleotidase (AMP) | AMP + H2O → Adenosine + phosphate | cytosol | 3.1.3.5 | 324831.17.peg.1062 | -
Ribonucleoside-Diphosphate Reductase (ADP) | ADP + Reduced thioredoxin → dADP + H2O + Oxidized thioredoxin | cytosol | 1.17.4.1 | 324831.17.peg.1649 and 324831.17.peg.1650 | -
adenylate kinase (dATP) | AMP + dATP ⇌ ADP + dADP | cytosol | - | 324831.17.peg.304 | -
guanylate kinase (GMPdATP) | dATP + GMP ⇌ dADP + GDP | cytosol | 2.7.4.8 | 324831.17.peg.748 or 324831.17.peg.1645 | -
Nucleoside-Diphosphate Kinase (ATP:dADP) | ATP + dADP ⇌ ADP + dATP | cytosol | 2.7.4.6 | - | -
ATP:AMP Phosphotransferase Ec:2.7.4.11 | ATP + dAMP(2-) ⇌ ADP + dADP | cytosol | - | 324831.17.peg.304 | -
Ribonucleoside-Diphosphate Reductase (GDP) | GDP + Reduced thioredoxin → dGDP + H2O + Oxidized thioredoxin | cytosol | 1.17.4.1 | 324831.17.peg.1649 and 324831.17.peg.1650 | -
adenylate kinase (dGTP) | AMP + dGTP ⇌ ADP + dGDP | cytosol | - | 324831.17.peg.304 | -
Deoxyguanylate Kinase (dGMP:ATP) | ATP + dGMP ⇌ ADP + dGDP | cytosol | 2.7.4.12, 2.7.4.13, 2.7.4.8 | 324831.17.peg.748 or 324831.17.peg.1645 | -
Nucleoside-Diphosphate Kinase (ATP:dGDP) | ATP + dGDP ⇌ ADP + dGTP | cytosol | 2.7.4.6 | - | -
Ribonucleoside-Diphosphate Reductase (UDP) | Reduced thioredoxin + UDP → dUDP + H2O + Oxidized thioredoxin | cytosol | 1.17.4.1 | 324831.17.peg.1649 and 324831.17.peg.1650 | -
ribonucleoside-triphosphate reductase (ATP) | ATP + Reduced thioredoxin → dATP + H2O + Oxidized thioredoxin | cytosol | 1.17.4.2 | 324831.17.peg.138 | -
ribonucleoside-triphosphate reductase (GTP) | GTP + Reduced thioredoxin → dGTP + H2O + Oxidized thioredoxin | cytosol | 1.17.4.2 | 324831.17.peg.138 | -
Thymidine Kinase (ATP:Thymidine) | ATP + Thymidine → ADP + dTMP + H+ | cytosol | 2.7.1.145, 2.7.1.21 | 324831.17.peg.1244 | -
UMP Kinase | ATP + UMP ⇌ ADP + UDP | cytosol | 2.7.4.14, 2.7.4.22, 2.7.4.4 | 324831.17.peg.793 | -
Adenylosuccinate Synthase | L-aspartate(1-) + GTP + IMP → N6-(1,2-Dicarboxyethyl)-AMP + GDP + 2 H+ + phosphate | cytosol | 6.3.4.4 | 324831.17.peg.382 | -
ITPcytidine 5-phosphotransferase | Cytidine + ITP(3-) → CMP + H+ + IDP(3-) | cytosol | - | 324831.17.peg.880 | -
Nucleoside-Diphosphate Kinase (ATP:IDP) | ATP + IDP(3-) ⇌ ADP + ITP(3-) | cytosol | 2.7.4.6 | - | -
Deoxyadenosine Deaminase | 2-deoxyadenosine + H2O + H+ → Deoxyinosine + Ammonium | cytosol | 3.5.4.4 | 324831.17.peg.1399 | -
Deoxyadenosine Kinase | ATP + 2-deoxyadenosine → ADP + dAMP(2-) + H+ | cytosol | 2.7.1.145, 2.7.1.74, 2.7.1.76 | (324831.17.peg.1803 or 324831.17.peg.1804) and (324831.17.peg.1803 or 324831.17.peg.1804) | -
5-Nucleotidase (dAMP) | dAMP(2-) + H2O → 2-deoxyadenosine + phosphate | cytosol | 3.1.3.5, 3.1.3.89 | 324831.17.peg.1062 | -
Guanylate Kinase (GMP:ATP) | ATP + GMP ⇌ ADP + GDP | cytosol | 2.7.4.8 | 324831.17.peg.748 or 324831.17.peg.1645 | -
GMP Reductase | GMP + 2 H+ + NADPH → IMP + NADP+ + Ammonium | cytosol | 1.7.1.7 | 324831.17.peg.381 | -
IMP Dehydrogenase | H2O + IMP + NAD+ → H+ + NADH + Xanthosine 5-phosphate | cytosol | 1.1.1.205 | 324831.17.peg.40 | -
GMP Synthase | ATP + L-glutamine + H2O + Xanthosine 5-phosphate → AMP + L-glutamate(1-) + GMP + 2 H+ + Diphosphate | cytosol | 6.3.5.2 | 324831.17.peg.228 | -
5-Nucleotidase (GMP) | GMP + H2O → Guanosine + phosphate | cytosol | 3.1.3.5 | 324831.17.peg.1062 | -
Guanosine ribohydrolase | Guanosine + H2O → Guanine + D-ribose | cytosol | 3.2.2.1, 3.2.2.8 | 324831.17.peg.859 or 324831.17.peg.550 | -
5-Nucleotidase (XMP) | H2O + Xanthosine 5-phosphate → phosphate + xanthosine | cytosol | 3.1.3.5 | 324831.17.peg.1062 | -
Xanthosine hydrolase | H2O + xanthosine → D-ribose + Xanthine | cytosol | 3.2.2.1 | 324831.17.peg.859 or 324831.17.peg.550 | -
5-Nucleotidase (dGMP) | dGMP + H2O → Deoxyguanosine + phosphate | cytosol | 3.1.3.5, 3.1.3.89 | 324831.17.peg.1062 | -
ATP:Deoxyguanosine 5-Phosphotransferase | ATP + Deoxyguanosine → ADP + dGMP + H+ | cytosol | - | (324831.17.peg.1803 or 324831.17.peg.1804) and (324831.17.peg.1803 or 324831.17.peg.1804) | -

Genes: 324831.17.peg.867, 324831.17.peg.304, 324831.17.peg.1190, 324831.17.peg.382, 324831.17.peg.223, 324831.17.peg.529, 324831.17.peg.880, 324831.17.peg.1399, 324831.17.peg.1803, 324831.17.peg.1804, 324831.17.peg.748, 324831.17.peg.1645, 324831.17.peg.364, 324831.17.peg.1244, 324831.17.peg.381, 324831.17.peg.228, 324831.17.peg.859, 324831.17.peg.550, 324831.17.peg.40, 324831.17.peg.1062, 324831.17.peg.1649, 324831.17.peg.1650, 324831.17.peg.138, 324831.17.peg.820, 324831.17.peg.793

Subsystem: Nucleotide interconversion